Glycolysis / Gluconeogenesis in Fructilactobacillus florum DSM 22689 = JCM 16035
Subsystem of Lactobacillus florum DSM 22689 = JCM 16035 (Tjmoutinho/Lactobacillus), a genome-scale metabolic model of Fructilactobacillus florum DSM 22689 = JCM 16035. It holds 17 reactions and 18 genes.
The model file names no subsystems; reactions are grouped by the subsystem or pathway that their identifiers have in BiGG, VMH, KEGG or MetaCyc, so a group may be only a fragment of its pathway.

reaction | equation | compartment | EC | gene rule | PMID
rxn00519_c: ITP:oxaloacetate carboxy-lyase (adding ITP; phosphoenolpyruvate-forming) | Oxaloacetate + ITP ⇌ CO2 + Phosphoenolpyruvate + IDP | cytosol | 4.1.1.32 | 1423745_._4_._peg_._654 | -
rxn00148_c: ATP:pyruvate 2-O-phosphotransferase | ATP + Pyruvate ⇌ ADP + Phosphoenolpyruvate + H+ | cytosol | 2.7.1.40 | 1423745_._4_._peg_._1007 | -
rxn00459_c: 2-phospho-D-glycerate hydro-lyase (phosphoenolpyruvate-forming) | 2-Phospho-D-glycerate ⇌ H2O + Phosphoenolpyruvate | cytosol | 4.2.1.11 | 1423745_._4_._peg_._135 | -
rxn00781_c: D-Glyceraldehyde-3-phosphate:NAD+ oxidoreductase(phosphorylating) | NAD + Phosphate + Glyceraldehyde3-phosphate ⇌ NADH + H+ + 1,3-Bisphospho-D-glycerate | cytosol | 1.2.1.12, 1.2.1.59 | 1423745_._4_._peg_._138 | -
rxn01100_c: ATP:3-phospho-D-glycerate 1-phosphotransferase | ATP + 3-Phosphoglycerate ⇌ ADP + 1,3-Bisphospho-D-glycerate | cytosol | 2.7.2.3 | 1423745_._4_._peg_._137 | -
rxn00305_c: GTP:oxaloacetate carboxy-lyase (adding GTP;phosphoenolpyruvate-forming) | Oxaloacetate + GTP → CO2 + GDP + Phosphoenolpyruvate | cytosol | 4.1.1.32 | 1423745_._4_._peg_._654 | -
rxn00499_c: (S)-Lactate:NAD+ oxidoreductase | NAD + L-Lactate ⇌ NADH + Pyruvate + H+ | cytosol | 1.1.1.27 | (1423745_._4_._peg_._1243 or 1423745_._4_._peg_._185) or (1423745_._4_._peg_._1243 or 1423745_._4_._peg_._185) | -
rxn00011_c: pyruvate:thiamin diphosphate acetaldehydetransferase (decarboxylating) | Pyruvate + TPP + H+ → CO2 + 2-Hydroxyethyl-ThPP | cytosol | 1.2.4.1, 2.2.1.6, 4.1.1.1 | 1423745_._4_._peg_._1085 or 1423745_._4_._peg_._1085 | -
rxn00544_c: rxn00544 | TPP + Acetaldehyde ⇌ 2-Hydroxyethyl-ThPP | cytosol | 4.1.1.1 | 1423745_._4_._peg_._1085 or 1423745_._4_._peg_._1085 | -
rxn00747_c: D-glyceraldehyde-3-phosphate aldose-ketose-isomerase | Glyceraldehyde3-phosphate ⇌ Glycerone-phosphate | cytosol | 5.3.1.1 | 1423745_._4_._peg_._136 | -
rxn01169_c: ATP:beta-D-glucose 6-phosphotransferase | ATP + beta-D-Glucose ⇌ ADP + H+ + beta-D-Glucose 6-phosphate | cytosol | 2.7.1.1, 2.7.1.2 | 1423745_._4_._peg_._673 | -
rxn02380_c: beta-D-Glucose 6-phosphate ketol-isomerase | beta-D-Glucose 6-phosphate ⇌ D-fructose-6-phosphate | cytosol | 5.3.1.9 | 1423745_._4_._peg_._103 | -
rxn01977_c: alpha-D-Glucose 6-phosphate ketol-isomerase | D-glucose-6-phosphate ⇌ beta-D-Glucose 6-phosphate | cytosol | 5.1.3.15, 5.3.1.9 | 1423745_._4_._peg_._103 | -
rxn00705_c: D-Glucose-1-phosphate:D-glucose-1-phosphate 6-phosphotransferase | 2 H+ + 2 Glucose-1-phosphate ⇌ D-Glucose + alpha-D-glucose-1,6-biphosphate | cytosol | 2.7.1.41 | 1423745_._4_._peg_._1352 | -
rxn01106_c: 2-Phospho-D-glycerate 2,3-phosphomutase | 2-Phospho-D-glycerate ⇌ 3-Phosphoglycerate | cytosol | 5.4.2.1, 5.4.2.11, 5.4.2.12 | 1423745_._4_._peg_._203 or 1423745_._4_._peg_._545 | -
rxn00543_c: Ethanol:NAD+ oxidoreductase | NAD + Ethanol ⇌ NADH + H+ + Acetaldehyde | cytosol | 1.1.1.1, 1.1.1.71 | (1423745_._4_._peg_._1284 or 1423745_._4_._peg_._1285 or 1423745_._4_._peg_._369) or (1423745_._4_._peg_._1284 or 1423745_._4_._peg_._1285 or 1423745_._4_._peg_._369) | -
rxn00704_c: alpha-D-Glucose 1-phosphate 1,6-phosphomutase | Glucose-1-phosphate ⇌ D-glucose-6-phosphate | cytosol | 5.4.2.2, 5.4.2.5 | 1423745_._4_._peg_._465 | -

Genes: 1423745_._4_._peg_._654, 1423745_._4_._peg_._1085, 1423745_._4_._peg_._1007, 1423745_._4_._peg_._138, 1423745_._4_._peg_._103, 1423745_._4_._peg_._1243, 1423745_._4_._peg_._185, 1423745_._4_._peg_._136, 1423745_._4_._peg_._673, 1423745_._4_._peg_._1352, 1423745_._4_._peg_._137, 1423745_._4_._peg_._203, 1423745_._4_._peg_._545, 1423745_._4_._peg_._1284, 1423745_._4_._peg_._1285, 1423745_._4_._peg_._369, 1423745_._4_._peg_._135, 1423745_._4_._peg_._465